Fructose and mannose metabolism in an organism or community that the file does not name
Subsystem of M_xanthus_model_V5_5 (BondonMickael/M_xanthus-E_coli-Predation), a genome-scale metabolic model of an organism or community that the file does not name. It holds 8 reactions and 9 genes.
The model file names no subsystems; reactions are grouped by the subsystem or pathway that their identifiers have in BiGG, VMH, KEGG or MetaCyc, so a group may be only a fragment of its pathway.

- Protein N-pros-phosphohistidine + L-Sorbose <=> L-Sorbose 1P + Protein histidine in the cytosol. Protein-N(pai)-phosphohistidine:sugar N(pai)-phosphotransferase (EC 2.7.1.69), encoded by MXAN_6533.
- ATP + D-fructose-1-phosphate => ADP + D-fructose-1,6-bisphosphate + H+ in the cytosol. ATP:D-fructose-1-phosphate 6-phosphotransferase (EC 2.7.1.56), encoded by MXAN_2372.
- L-Fuculose1-phosphate <=> Glycerone-phosphate + L-Lactaldehyde in the cytosol. L-Fuculose-1-phosphate lactaldehyde-lyase (EC 4.1.2.17), encoded by MXAN_6384.
- NAD + Sorbitol <=> D-Fructose + H+ + NADH in the cytosol. D-Glucitol:NAD+ 2-oxidoreductase (EC 1.1.1.14, 1.1.1.15), encoded by MXAN_6159.
- D-mannose-6-phosphate <=> D-Mannose1-phosphate in the cytosol. D-Mannose 6-phosphate 1,6-phosphomutase (EC 5.4.2.8), encoded by MXAN_6499 and MXAN_3503.
- GTP + D-Mannose1-phosphate => GDP-mannose + PPi in the cytosol. GTP:alpha-D-mannose-1-phosphate guanylyltransferase (EC 2.7.7.13), encoded by MXAN_6501.
- GDP-mannose => GDP-4-dehydro-D-rhamnose + H2O in the cytosol. GDP-mannose 4,6-hydro-lyase (GDP-4-dehydro-6-deoxy-D-mannose-forming) [c] (EC 4.2.1.47), encoded by MXAN_5327 and MXAN_5328.
- GDP + D-Mannose1-phosphate => GDP-mannose + Phosphate in the cytosol. GDP:D-mannose-1-phosphate guanylyltransferase (EC 2.7.7.22), encoded by MXAN_6501.